One subsystem of AGORA2 Enterococcus faecalis TX0109, a genome-scale metabolic model of Enterococcus faecalis TX0109, version 2.01: 67 reactions and 49 genes.

- dTDP-4-amino-4,6-dideoxy-D-galactose <-> dTDP-3-oxo-4,6-dideoxy-D-glucose + Ammonium in the cytosol. dTDP-4-amino-4,6-dideoxy-D-glucose ammonia-lyase(dTDP-3-oxo-4,6-dideoxy-D-glucose-forming), encoded by HMPREF9505_RS06280 or WP_002386371.1.
- CMP + 2 H+ + Plasmenylethanolamine <-> 1-Alkenyl-2-acylglycerol + CDP-ethanolamine(1-) in the cytosol. R07384, encoded by HMPREF9505_RS16865 or WP_002355894.1. MetaNetX MNXR17268.
- N-Acetyl-beta-D-mannosaminyl-1,4-N-acetyl-D- glucosaminyldiphosphoundecaprenol + 45 CDPglycerol <-> 45 CMP + 45 H+ + Prenol-45n teichoic acid in the cytosol. CDP-glycerol polyglycerophosphate glycerophosphotransferase, encoded by HMPREF9505_RS07500 and unknown gene. MetaNetX MNXR28650.
- 45 D-alanine + 45 ATP + Prenol-45n teichoic acid -> 45 AMP + 45 H2O + 45 Diphosphate + Prenol-45n teichoic acid-alanine substituted in the cytosol. D-alanine-polyphosphoribitol ligase, encoded by (HMPREF9505_RS13165 or WP_002356389.1) and HMPREF9505_RS13160 and HMPREF9505_RS13170 and HMPREF9505_RS13155. MetaNetX MNXR28649.
- Peptidoglycan polymer (n-1 subunits) + Prenol-45n teichoic acid-alanine substituted <-> glycerol teichoic acid (n=45), linked, D-ala substituted + Undecaprenyl phosphate in the cytosol. Teichoic acid D-alanine substituted export, encoded by HMPREF9505_RS04300 and HMPREF9505_RS04295. MetaNetX MNXR28654.
- UDP-N-acetyl-alpha-D-glucosamine(2-) + Undecaprenyl phosphate -> UMP + Undecaprenyl diphospho N-acetyl-glucosamine in the cytosol. UDP-N-acetylglucosamine:undecaprenylphosphate N-acetylglucosamine -1-phosphate transferase (EC 2.7.8.33), encoded by HMPREF9505_RS04240 or (WP_002398063.1 or WP_002385799.1). MetaNetX MNXR81467.
- H2O + 30 UDP-N-acetyl-D-galactosamine(2-) + 30 UDPglucose <-> minor teichoic acid (acetylgalactosamine glucose phosphate, n=30) + 30 UDP + 30 UMP in the cytosol. Minor teichoic acid synthesis (n=30), no gene assigned. MetaNetX MNXR84311.
- UDP-N-acetylmuramoyl-L-alanyl-gamma-D-glutamyl-L-lysyl-D-alanyl-D-alanine + Undecaprenyl phosphate -> Undecaprenyl-diphospho-N-acetylmuramoyl-L-alanyl-gamma-D-glutamyl-L-lysyl-D-alanyl-D-alanine + UMP in the cytosol. phospho-N-acetylmuramoyl-pentapeptide-transferase (gamma-glutamate) (EC 2.7.8.13), encoded by HMPREF9505_RS16865 or WP_002355894.1. MetaNetX MNXR55822.
- Undecaprenyl-diphospho-N-acetylmuramoyl-L-alanyl-gamma-D-glutamyl-L-lysyl-D-alanyl-D-alanine + UDP-N-acetyl-alpha-D-glucosamine(2-) -> H+ + Undecaprenyl-diphospho-N-acetylmuramoyl-(N-acetylglucosamine)-L-alanyl-gamma-D-glutamyl-L-lysyl-D-alanyl-D-alanine + UDP in the cytosol. UDP-N-acetylglucosamine-N-acetylmuramyl-(pentapeptide)pyrophosphoryl-undecaprenol N-acetylglucosamine transferase (EC 2.4.1.227), encoded by HMPREF9505_RS16855 or WP_002378131.1. MetaNetX MNXR55984.
- ATP + Ammonium + Undecaprenyl-diphospho-N-acetylmuramoyl-(N-acetylglucosamine)-L-alanyl-gamma-D-glutamyl-L-lysyl-D-alanyl-D-alanine -> ADP + H+ + phosphate + Undecaprenyl-diphospho-N-acetylmuramoyl-(N-acetylglucosamine)-L-alanyl-D-isoglutaminyl-L-lysyl-D-alanyl-D-alanine in the cytosol. glutamine synthetase (uaaGgla) (EC 6.3.1.2), encoded by HMPREF9505_RS07455. MetaNetX MNXR83020.
- Undecaprenyl phosphate + UDP-N-acetylmuramoyl-L-alanyl-D-glutamyl-meso-2,6-diaminopimeloyl-D-alanyl-D-alanine -> Undecaprenyl-diphospho-N-acetylmuramoyl-L-alanyl-D-glutamyl-meso-2,6-diaminopimeloyl-D-alanyl-D-alanine + UMP in the cytosol. phospho-N-acetylmuramoyl-pentapeptide-transferase (meso-2,6-diaminopimelate) (EC 2.7.8.13), encoded by HMPREF9505_RS16865 or WP_002355894.1. MetaNetX MNXR4101.
- UDP-N-acetyl-alpha-D-glucosamine(2-) + Undecaprenyl-diphospho-N-acetylmuramoyl-L-alanyl-D-glutamyl-meso-2,6-diaminopimeloyl-D-alanyl-D-alanine -> H+ + Undecaprenyl-diphospho-N-acetylmuramoyl-(N-acetylglucosamine)-L-ala-D-glu-meso-2,6-diaminopimeloyl-D-ala-D-ala + UDP in the cytosol. UDP-N-acetylglucosamine-N-acetylmuramyl-(pentapeptide)pyrophosphoryl-undecaprenol N-acetylglucosamine transferase (EC 2.4.1.227), encoded by WP_002378131.1 or HMPREF9505_RS16855. MetaNetX MNXR55985.
- ATP + Ammonium + Undecaprenyl-diphospho-N-acetylmuramoyl-(N-acetylglucosamine)-L-ala-D-glu-meso-2,6-diaminopimeloyl-D-ala-D-ala -> ADP + H+ + phosphate + Undecaprenyl-diphospho-N-acetylmuramoyl-(N-acetylglucosamine)-L-alanyl-D-glutaminyl-meso-2,6-diaminopimeloyl-D-alanyl-D-alanine in the cytosol. glutamine synthetase (uaagmda) (EC 6.3.1.2), encoded by HMPREF9505_RS07455. MetaNetX MNXR83021.
- Peptidoglycan polymer (n-1 subunits) + H+ + Undecaprenyl-diphospho-N-acetylmuramoyl-(N-acetylglucosamine)-L-ala-D-glu-meso-2,6-diaminopimeloyl-D-ala-D-ala -> Peptidoglycan polymer (n subunits) + CO2 + Undecaprenyl diphosphate in the cytosol. Peptidoglycan subunit synthesis, encoded by HMPREF9505_RS16255 or HMPREF9505_RS17860 or HMPREF9505_RS12750. MetaNetX MNXR67415.
- H2O + Undecaprenyl diphosphate -> H+ + phosphate + Undecaprenyl phosphate in the cytosol. undecaprenyl-diphosphatase (EC 3.6.1.27), encoded by HMPREF9505_RS08895 or WP_002405117.1 or WP_002356708.1 or HMPREF9505_RS07895. MetaNetX MNXR55989.
- Peptidoglycan polymer (n-1 subunits) + Prenol-45n teichoic acid-glucose substituted <-> glycerol teichoic acid (n=45), linked, glucose substituted + Undecaprenyl phosphate in the cytosol. Teichoic acid glucose substituted export, encoded by HMPREF9505_RS04295 and HMPREF9505_RS04300. MetaNetX MNXR28653.
- Peptidoglycan polymer (n-1 subunits) + Prenol-45n teichoic acid <-> glycerol teichoic acid (n=45), linked, unsubstituted + Undecaprenyl phosphate in the cytosol. Teichoic acid unsubstituted export, encoded by HMPREF9505_RS04300 and HMPREF9505_RS04295. MetaNetX MNXR28652.
- Prenol-45n teichoic acid + 45 UDPglucose <-> 45 H+ + Prenol-45n teichoic acid-glucose substituted + 45 UDP in the cytosol. Polyglycerol-phosphate alpha-glucosyltransferase, no gene assigned. MetaNetX MNXR80491.
- Ethanolamine -> Acetaldehyde + Ammonium in the cytosol. Ethanolamine ammonia-lyase (EC 4.3.1.7), encoded by HMPREF9505_RS15730 or (HMPREF9505_RS15725 or WP_002363986.1) or (WP_002356808.1 or HMPREF9505_RS09220). Rhea 15316; KEGG R00749; MetaNetX MNXR97968.
- Acetyl-CoA + D-Glucosamine 1-phosphate -> N-Acetyl-D-glucosamine 1-phosphate + CoA + H+ in the cytosol. glucosamine-1-phosphate N-acetyltransferase (EC 2.3.1.157), encoded by 749502.3.590_5_4.peg. MetaNetX MNXR2417.
- ATP + Ammonium + Undecaprenyl-diphospho-N-acetylmuramoyl-(N-acetylglucosamine)-L-alanyl-D-glutamyl-L-lysyl-D-alanyl-D-alanine -> ADP + H+ + phosphate + Undecaprenyl-diphospho-N-acetylmuramoyl-(N-acetylglucosamine)-L-alanyl-D-glutaminyl-L-lysyl-D-alanyl-D-alanine in the cytosol. glutamine synthetase (uaaAgld) (EC 6.3.1.2), encoded by HMPREF9505_RS07455. MetaNetX MNXR83019.
- Glycerol 3-phosphate + fa6coa,Iso-C16:0 CoA Isohexadecanoyl-CoA <-> 1-hexadecanoyl-sn-glycerol 3-phosphate + CoA in the cytosol. Hexadecanoyl(palmitoyl)-glycerol-3-phosphate O-acyltransferase, encoded by WP_002360243.1 or (HMPREF9505_RS14370 and HMPREF9505_RS15785). MetaNetX MNXR80496.
- 1,2-Diisoheptadecanoyl-sn-glycerol + UDPglucose <-> H+ + Monoglucosyl-1,2 diisoheptadecanoylglycerol + UDP in the cytosol. isoheptadecanoyl-UDP-glucosyltransferase (monoglucosyl), no gene assigned. MetaNetX MNXR80528.
- Monoglucosyl-1,2 diisoheptadecanoylglycerol + UDPglucose <-> Diglucosyl-1,2 diisoheptadecanoylglycerol + H+ + UDP in the cytosol. isoheptadecanoyl-UDP-glucosyltransferase (diglucosyl), no gene assigned. MetaNetX MNXR80519.
- 24 CDPglycerol + Diglucosyl-1,2 diisoheptadecanoylglycerol <-> 24 CMP + 24 H+ + Isoheptadecanoyllipoteichoic acid (n=24), linked, unsubstituted in the cytosol. isoheptadecanoyl-lipoteichoic acid synthesis (n=24), linked, unsubstituted (EC 2.7.8.12), encoded by HMPREF9505_RS07500. MetaNetX MNXR28749.
- Isoheptadecanoyllipoteichoic acid (n=24), linked, unsubstituted + 24 UDPglucose <-> 24 H+ + Isoheptadecanoyllipoteichoic acid (n=24), linked, glucose substituted + 24 UDP in the cytosol. Isoheptadecanoyl-lipoteichoic acid synthesis n=24 linked glucose substituted, no gene assigned. MetaNetX MNXR80537.
- 24 D-alanine + 24 ATP + Isoheptadecanoyllipoteichoic acid (n=24), linked, unsubstituted -> 24 AMP + 24 H2O + Isoheptadecanoyllipoteichoic acid (n=24), linked, D-alanine substituted + 24 Diphosphate in the cytosol. Isoheptadecanoyl-lipoteichoic acid synthesis n=24 unlinked D-alanine substituted, encoded by HMPREF9505_RS13170. MetaNetX MNXR28776.
- Isoheptadecanoyllipoteichoic acid (n=24), linked, unsubstituted + 24 UDP-N-acetyl-alpha-D-glucosamine(2-) <-> 24 H+ + Isoheptadecanoyllipoteichoic acid (n=24), linked, N-acetyl-D-glucosamine + 24 UDP in the cytosol. isoheptadecanoyl-lipoteichoic acid synthesis (n=24), linked, N-acetylglucosamine substituted (EC 2.7.8.-), encoded by HMPREF9505_RS04240. MetaNetX MNXR67457.
- D-Glucosamine 1-phosphate <-> D-Glucosamine 6-phosphate in the cytosol. phosphoglucosamine mutase (EC 5.4.2.10), encoded by 749502.3.1072_3.peg or 749502.3.2784_3.peg or 749502.3.774_3.peg. MetaNetX MNXR4183.
- Glycerol 3-phosphate + Stearoyl-CoA (n-C18:0CoA) -> 1-octadecanoyl-sn-glycerol 3-phosphate + CoA in the cytosol. Stearoyl-glycerol-3-phosphate O-acyltransferase, encoded by WP_002360243.1 or (HMPREF9505_RS14370 and HMPREF9505_RS15785). MetaNetX MNXR92341.
- 1,2-Diacyl-sn-glycerol (dioctadecanoyl, n-C18:0) + UDPglucose -> H+ + Monoglucosyl-1,2 distearoylglycerol + UDP in the cytosol. Stearoyl-UDP-glucosyltransferase monoglucosyl, no gene assigned. MetaNetX MNXR94335.
- Monoglucosyl-1,2 distearoylglycerol + UDPglucose -> Diglucosyl-1,2 distearoylglycerol + H+ + UDP in the cytosol. Stearoyl-UDP-glucosyltransferase diglucosyl, no gene assigned. MetaNetX MNXR80518.
- 24 CDPglycerol + Diglucosyl-1,2 distearoylglycerol <-> 24 CMP + 24 H+ + Stearoyllipoteichoic acid (n=24), linked, unsubstituted in the cytosol. stearoyl-lipoteichoic acid synthesis (n=24), linked, unsubstituted (EC 2.7.8.12), encoded by HMPREF9505_RS07500. MetaNetX MNXR28748.
- Stearoyllipoteichoic acid (n=24), linked, unsubstituted + 24 UDPglucose <-> 24 H+ + Stearoyllipoteichoic acid (n=24), linked, glucose substituted + 24 UDP in the cytosol. Stearoyl-lipoteichoic acsd synthesis n=24 linked glucose substituted, no gene assigned. MetaNetX MNXR80536.
- 24 D-alanine + 24 ATP + Stearoyllipoteichoic acid (n=24), linked, unsubstituted -> 24 AMP + 24 H2O + 24 Diphosphate + Stearoyllipoteichoic acid (n=24), linked, D-alanine substituted in the cytosol. Stearoyl-lipoteichoic acid synthesis n=24 unlinked D-alanine substituted, encoded by HMPREF9505_RS13170. MetaNetX MNXR28775.
- Stearoyllipoteichoic acid (n=24), linked, unsubstituted + 24 UDP-N-acetyl-alpha-D-glucosamine(2-) <-> 24 H+ + Stearoyllipoteichoic acid (n=24), linked, N-acetyl-D-glucosamine + 24 UDP in the cytosol. stearoyl-lipoteichoic acid synthesis (n=24), linked, N-acetylglucosamine substituted (EC 2.7.8.-), encoded by HMPREF9505_RS04240. MetaNetX MNXR67456.
- Glycerol 3-phosphate + Tetradecanoyl-CoA (n-C14:0CoA) <-> 1-tetradecanoyl-sn-glycerol 3-phosphate + CoA in the cytosol. Tetradecanoyl-CoA(myristoyl)-glycerol-3-phosphate O-acyltransferase, encoded by WP_002360243.1 or (HMPREF9505_RS15785 and HMPREF9505_RS14370). MetaNetX MNXR28660.
- dTDP-4-dehydro-6-deoxy-alpha-D-glucose(2-) -> dTDP-4-dehydro-6-deoxy-L-mannose(2-) in the cytosol. DTDP-4-Dehydrorhamnose 3, 5-Epimerase (EC 5.1.3.13), encoded by WP_002356893.1 or HMPREF9505_RS04265. MetaNetX MNXR74752.
- 24 CDPglycerol + Diglucosyl-1,2 dimyristoylglycerol <-> 24 CMP + 24 H+ + Myristoyllipoteichoic acid (n=24), linked, unsubstituted in the cytosol. myristoyl-lipoteichoic acid synthesis (n=24), linked, unsubstituted (EC 2.7.8.12), encoded by HMPREF9505_RS07500. MetaNetX MNXR28747.
- 24 D-alanine + 24 ATP + Myristoyllipoteichoic acid (n=24), linked, unsubstituted -> 24 AMP + 24 H2O + Myristoyllipoteichoic acid (n=24), linked, D-alanine substituted + 24 Diphosphate in the cytosol. Myristoyl-lipoteichoic acid synthesis n=24 unlinked D-alanine substituted, encoded by HMPREF9505_RS13170. MetaNetX MNXR94336.
- Myristoyllipoteichoic acid (n=24), linked, unsubstituted + 24 UDP-N-acetyl-alpha-D-glucosamine(2-) <-> 24 H+ + Myristoyllipoteichoic acid (n=24), linked, N-acetyl-D-glucosamine + 24 UDP in the cytosol. myristoyl-lipoteichoic acid synthesis (n=24), linked, N-acetylglucosamine substituted (EC 2.7.8.-), encoded by HMPREF9505_RS04240. MetaNetX MNXR67455.
- 24 CDPglycerol + Diglucosyl-1,2 dipalmitoylglycerol <-> 24 CMP + 24 H+ + Palmitoyllipoteichoic acid (n=24), linked, unsubstituted in the cytosol. palmitoyl-lipoteichoic acid synthesis (n=24), linked, unsubstituted (EC 2.7.8.12), encoded by HMPREF9505_RS07500. MetaNetX MNXR28746.
- 24 D-alanine + 24 ATP + Palmitoyllipoteichoic acid (n=24), linked, unsubstituted -> 24 AMP + 24 H2O + Palmitoyllipoteichoic acid (n=24), linked, D-alanine substituted + 24 Diphosphate in the cytosol. Palmitoyl-lipoteichoic acid synthesis n=24 unlinked D-alanine substituted, encoded by HMPREF9505_RS13170. MetaNetX MNXR28773.
- Palmitoyllipoteichoic acid (n=24), linked, unsubstituted + 24 UDP-N-acetyl-alpha-D-glucosamine(2-) <-> 24 H+ + Palmitoyllipoteichoic acid (n=24), linked, N-acetyl-D-glucosamine + 24 UDP in the cytosol. palmitoyl-lipoteichoic acid synthesis (n=24), linked, N-acetylglucosamine substituted (EC 2.7.8.-), encoded by HMPREF9505_RS04240. MetaNetX MNXR67454.
- 24 CDPglycerol + Diglucosyl-1,2 dianteisopentadecanoylglycerol <-> Anteisopentadecanoyllipoteichoic acid (n=24), linked, unsubstituted + 24 CMP + 24 H+ in the cytosol. anteisopentadecanoyl-lipoteichoic acid synthesis (n=24), linked, unsubstituted (EC 2.7.8.12), encoded by HMPREF9505_RS07500. MetaNetX MNXR28753.
- Anteisopentadecanoyllipoteichoic acid (n=24), linked, unsubstituted + 24 D-alanine + 24 ATP -> Anteisopentadecanoyllipoteichoic acid (n=24), linked, D-alanine substituted + 24 AMP + 24 H2O + 24 Diphosphate in the cytosol. Anteisopentadecanoyl-lipoteichoic acid synthesis n=24 unlinked D-alanine substituted, encoded by HMPREF9505_RS13170. MetaNetX MNXR80543.
- Anteisopentadecanoyllipoteichoic acid (n=24), linked, unsubstituted + 24 UDP-N-acetyl-alpha-D-glucosamine(2-) <-> Anteisopentadecanoyllipoteichoic acid (n=24), linked, N-acetyl-D-glucosamine + 24 H+ + 24 UDP in the cytosol. anteisopentadecanoyl-lipoteichoic acid synthesis (n=24), linked, N-acetylglucosamine substituted (EC 2.7.8.-), encoded by HMPREF9505_RS04240. MetaNetX MNXR67461.
- 24 CDPglycerol + Diglucosyl-1,2 dianteisoheptadecanoylglycerol <-> Anteisoheptadecanoyllipoteichoic acid (n=24), linked, unsubstituted + 24 CMP + 24 H+ in the cytosol. anteisoheptadecanoyl-lipoteichoic acid synthesis (n=24), linked, unsubstituted (EC 2.7.8.12), encoded by HMPREF9505_RS07500. MetaNetX MNXR28750.
- Anteisoheptadecanoyllipoteichoic acid (n=24), linked, unsubstituted + 24 UDPglucose <-> Anteisoheptadecanoyllipoteichoic acid (n=24), linked, glucose substituted + 24 H+ + 24 UDP in the cytosol. Anteisoheptadecanoyl-lipoteichoic acid synthesis n=24 linked glucose substituted, no gene assigned. MetaNetX MNXR80538.
- Anteisoheptadecanoyllipoteichoic acid (n=24), linked, unsubstituted + 24 D-alanine + 24 ATP -> Anteisoheptadecanoyllipoteichoic acid (n=24), linked, D-alanine substituted + 24 AMP + 24 H2O + 24 Diphosphate in the cytosol. Anteisoheptadecanoyl-lipoteichoic acid synthesis n=24 unlinked D-alanine substituted, encoded by HMPREF9505_RS13170. MetaNetX MNXR28777.
- Anteisoheptadecanoyllipoteichoic acid (n=24), linked, unsubstituted + 24 UDP-N-acetyl-alpha-D-glucosamine(2-) <-> Anteisoheptadecanoyllipoteichoic acid (n=24), linked, N-acetyl-D-glucosamine + 24 H+ + 24 UDP in the cytosol. anteisoheptadecanoyl-lipoteichoic acid synthesis (n=24), linked, N-acetylglucosamine substituted (EC 2.7.8.-), encoded by HMPREF9505_RS04240. MetaNetX MNXR67458.
- 24 CDPglycerol + Diglucosyl-1,2 diisotetradecanoylglycerol <-> 24 CMP + 24 H+ + Isotetradecanoyllipoteichoic acid (n=24), linked, unsubstituted in the cytosol. isotetradecanoyl-lipoteichoic acid synthesis (n=24), linked, unsubstituted (EC 2.7.8.12), encoded by HMPREF9505_RS07500. MetaNetX MNXR28751.
- 24 D-alanine + 24 ATP + Isotetradecanoyllipoteichoic acid (n=24), linked, unsubstituted -> 24 AMP + 24 H2O + Isotetradecanoyllipoteichoic acid (n=24), linked, D-alanine substituted + 24 Diphosphate in the cytosol. Isotetradecanoyl-lipoteichoic acid synthesis n=24 unlinked D-alanine substituted, encoded by HMPREF9505_RS13170. MetaNetX MNXR28778.
- Isotetradecanoyllipoteichoic acid (n=24), linked, unsubstituted + 24 UDP-N-acetyl-alpha-D-glucosamine(2-) <-> 24 H+ + Isotetradecanoyllipoteichoic acid (n=24), linked, N-acetyl-D-glucosamine + 24 UDP in the cytosol. isotetradecanoyl-lipoteichoic acid synthesis (n=24), linked, N-acetylglucosamine substituted (EC 2.7.8.-), encoded by HMPREF9505_RS04240. MetaNetX MNXR67459.
- 24 CDPglycerol + Diglucosyl-1,2 diisopentadecanoylglycerol <-> 24 CMP + 24 H+ + Isopentadecanoyllipoteichoic acid (n=24), linked, unsubstituted in the cytosol. isopentadecanoyl-lipoteichoic acid synthesis (n=24), linked, unsubstituted (EC 2.7.8.12), encoded by HMPREF9505_RS07500. MetaNetX MNXR28752.
- 24 D-alanine + 24 ATP + Isopentadecanoyllipoteichoic acid (n=24), linked, unsubstituted -> 24 AMP + 24 H2O + Isopentadecanoyllipoteichoic acid (n=24), linked, D-alanine substituted + 24 Diphosphate in the cytosol. Isopentadecanoyl-lipoteichoic acid synthesis n=24 unlinked D-alanine substituted, encoded by HMPREF9505_RS13170. MetaNetX MNXR28779.
- Isopentadecanoyllipoteichoic acid (n=24), linked, unsubstituted + 24 UDP-N-acetyl-alpha-D-glucosamine(2-) <-> 24 H+ + Isopentadecanoyllipoteichoic acid (n=24), linked, N-acetyl-D-glucosamine + 24 UDP in the cytosol. isopentadecanoyl-lipoteichoic acid synthesis (n=24), linked, N-acetylglucosamine substituted (EC 2.7.8.-), encoded by HMPREF9505_RS04240. MetaNetX MNXR67460.
- 24 CDPglycerol + Diglucosyl-1,2 diisohexadecanoylglycerol <-> 24 CMP + 24 H+ + Isohexadecanoyllipoteichoic acid (n=24), linked, unsubstituted in the cytosol. isohexadecanoyl-lipoteichoic acid synthesis (n=24), linked, unsubstituted (EC 2.7.8.12), encoded by HMPREF9505_RS07500. MetaNetX MNXR28754.
- 24 D-alanine + 24 ATP + Isohexadecanoyllipoteichoic acid (n=24), linked, unsubstituted -> 24 AMP + 24 H2O + Isohexadecanoyllipoteichoic acid (n=24), linked, D-alanine substituted + 24 Diphosphate in the cytosol. Isohexadecanoyl-lipoteichoic acid synthesis n=24 unlinked D-alanine substituted, encoded by HMPREF9505_RS13170. MetaNetX MNXR28781.
- Isohexadecanoyllipoteichoic acid (n=24), linked, unsubstituted + 24 UDP-N-acetyl-alpha-D-glucosamine(2-) <-> 24 H+ + Isohexadecanoyllipoteichoic acid (n=24), linked, N-acetyl-D-glucosamine + 24 UDP in the cytosol. isohexadecanoyl-lipoteichoic acid synthesis (n=24), linked, N-acetylglucosamine substituted (EC 2.7.8.-), encoded by HMPREF9505_RS04240. MetaNetX MNXR67462.
- H+ + NADPH + UDP-N-acetyl-3-O-(1-carboxyvinyl)-D-glucosamine -> NADP+ + UDP-N-acetylmuramate in the cytosol. UDP-N-acetylenolpyruvoylglucosamine reductase (EC 1.1.1.158), encoded by HMPREF9505_RS13225 or WP_002356404.1. MetaNetX MNXR55988.
- L-alanine + ATP + UDP-N-acetylmuramate -> ADP + H+ + phosphate + UDP-N-acetylmuramoyl-L-alanine in the cytosol. UDP-N-acetylmuramoyl-L-alanine synthetase (EC 6.3.2.8), encoded by HMPREF9505_RS10075. MetaNetX MNXR55986.
- ATP + D-Glutamate + UDP-N-acetylmuramoyl-L-alanine -> ADP + H+ + phosphate + UDP-N-acetylmuramoyl-L-alanyl-D-glutamate in the cytosol. UDP-N-acetylmuramoyl-L-alanyl-D-glutamate synthetase (EC 6.3.2.9), encoded by HMPREF9505_RS16860 or WP_002397923.1. MetaNetX MNXR5205.
- ATP + L-lysine + UDP-N-acetylmuramoyl-L-alanyl-D-glutamate <-> ADP + H+ + phosphate + UDP-N-acetylmuramoyl-L-alanyl-alpha-D-glutamyl-L-lysine in the cytosol. UDP-N-acetylmuramoyl-L-alanyl-D-glutamate:L-lysine ligase, encoded by HMPREF9505_RS05420 or WP_002397476.1.
- meso-2,6-Diaminoheptanedioate + ATP + UDP-N-acetylmuramoyl-L-alanyl-D-glutamate -> ADP + H+ + phosphate + UDP-N-acetylmuramoyl-L-alanyl-D-gamma-glutamyl-meso-2,6-diaminopimelate in the cytosol. UDP-N-acetylmuramoyl-L-alanyl-D-glutamyl-meso-2,6-diaminopimelate synthetase (EC 6.3.2.13), encoded by WP_002355117.1. MetaNetX MNXR5186.
- D-Alanyl-D-alanine + ATP + UDP-N-acetylmuramoyl-L-alanyl-D-gamma-glutamyl-meso-2,6-diaminopimelate -> ADP + H+ + phosphate + UDP-N-acetylmuramoyl-L-alanyl-D-glutamyl-meso-2,6-diaminopimeloyl-D-alanyl-D-alanine in the cytosol. UDP-N-acetylmuramoyl-L-alanyl-D-glutamyl-meso-2,6-diaminopimeloyl-D-alanyl-D-alanine synthetase (EC 6.3.2.15), encoded by WP_002355722.1. MetaNetX MNXR5251.
- Farnesyl diphosphate + 8 Isopentenyl diphosphate -> 8 Diphosphate + Undecaprenyl diphosphate in the cytosol. Undecaprenyl diphosphate synthase (EC 2.5.1.31), encoded by HMPREF9505_RS08690. MetaNetX MNXR55990.

Subsystem: Cell wall biosynthesis